# ABC transporters - Chlamydia psittaci M56
KEGG pathway cpsm02010
Organism: Chlamydia psittaci M56 (Prokaryotes > Bacteria > Chlamydiota > Chlamydia)
The steps and any description are KEGG's general ones. This genome's genes are matched to them by orthology.
Class: Environmental Information Processing > Membrane transport

Interactions and regulation (reference wiring, genes placed by orthology):
* L-Arginine is linked to artJ (relation type not given).
* Lipoprotein is linked to the complex of B602_0576 [lolD] + B602_0575 [lolC_E_F] (relation type not given).
* L-Arginine/L-Lysine/L-Histidine is linked to the complex of B602_0590 [artQ] + artM (relation type not given).
* Lipopolysaccharide is linked to the complex of B602_0023 [lptB] + B602_0821 [lptG] + B602_0820 [lptF] (relation type not given).
* D-Methionine is linked to the complex of B602_0545 [metN] + B602_0546 [metI] + B602_0547 [metQ] (relation type not given).
* Oligopeptide is linked to the complex of B602_0650 [oppF] + B602_0651 [oppD] + B602_0649 [oppC] + B602_0648 [oppB] + B602_0587 [oppA] (relation type not given).
* Phospholipid is linked to the complex of B602_0681 [mlaF] + B602_0682 [mlaE] + B602_0680 [mlaD] (relation type not given).
* Zinc cation is linked to the complex of B602_0227 [znuC] + B602_0228 [znuA] (relation type not given).
* Zinc cation/Manganese/Fe2+ is linked to the complex of B602_0480 [troB] + B602_0482 [troD] + B602_0481 [troC] + B602_0479 [troA] (relation type not given).
* Biotin is linked to B602_0756 [bioY] (relation type not given).
* Biotin is linked to B602_0756 [bioY] (relation type not given).

Genes:
* B602_0680: mce related family protein [K02067]
* B602_0682: hypothetical protein [K02066]
* B602_0681: ABC transporter family protein [K02065]
* artJ (B602_0290): arginine Periplasmic Binding Protein [K09996]
* B602_0590: amino ABC transporter, permease, 3-TM region, His/Glu/Gln/Arg/opine family domain protein [K17077]
* artM (B602_0591): arginine transport ATP-binding protein ArtM [K23060; EC 7.4.2.1]
* B602_0547: NLPA lipofamily protein [K02073]
* B602_0546: binding--dependent transport system inner membrane component family protein [K02072]
* B602_0545: ABC transporter family protein [K02071]
* B602_0587: bacterial extracellular solute-binding s, 5 Middle family protein [K15580]
* B602_0648: binding--dependent transport system inner membrane component family protein [K15581]
* B602_0649: binding--dependent transport system inner membrane component family protein [K15582]
* B602_0651: ABC transporter family protein [K15583]
* B602_0650: ABC transporter family protein [K10823]
* B602_0228: periplasmic solute binding family protein [K09815]
* B602_0227: ABC transporter family protein [K09817; EC 7.2.2.20]
* B602_0479: periplasmic solute binding family protein [K11707]
* B602_0481: iron dependent repressor, metal binding and dimerization domain protein [K11708]
* B602_0482: ABC 3 transport family protein [K11709]
* B602_0480: ABC transporter family protein [K11710; EC 7.2.2.5]
* B602_0756: bioY family protein [K03523]
* B602_0575: permease family protein [K09808]
* B602_0576: ABC transporter family protein [K09810; EC 7.6.2.-]
* B602_0820: hypothetical protein [K07091]
* B602_0821: hypothetical protein [K11720]
* B602_0023: ABC transporter family protein [K06861; EC 7.5.2.5]
